iMK1208 (Sco-GEM): Oxidative Phosphorylation
Organism: Streptomyces coelicolor A3(2)
9 reactions and 44 genes.
The model file names no subsystems; reactions are grouped by the subsystem or pathway that their identifiers have in BiGG, VMH, KEGG or MetaCyc, so a group may be only a fragment of its pathway.

1. ATP synthase (four protons for one ATP), EC 3.6.3.14
   ADP [cytoplasm] + 4 H+ [extracellular] + Phosphate [cytoplasm] ⇌ ATP [cytoplasm] + H2O [cytoplasm] + 3 H+ [cytoplasm]
   Genes: ((SCO5369 and SCO5368 and SCO5367) and (SCO5374 and SCO5373 and SCO5372 and SCO5371 and SCO5370) and SCO5366) or ((SCO5369 and SCO5368 and SCO5367) and (SCO5374 and SCO5373 and SCO5372 and SCO5371 and SCO5370))

2. NAD transhydrogenase, EC 1.6.1.1, 1.6.1.2, 1.6.1.3
   NAD+ + NADPH → NADH + NADP+  (cytoplasm)
   Genes: SCO7622 and SCO7623

3. NAD(P) transhydrogenase, EC 1.6.1.1
   2 H+ [extracellular] + NADH [cytoplasm] + NADP+ [cytoplasm] → 2 H+ [cytoplasm] + NAD+ [cytoplasm] + NADPH [cytoplasm]
   Genes: SCO7622 and SCO7623

4. thioredoxin reductase (NADPH), EC 1.6.4.5, 1.8.1.9
   H+ + NADPH + Oxidized thioredoxin → NADP+ + Reduced thioredoxin  (cytoplasm)
   Genes: (SCO3890 or SCO6834 or SCO7298) and (SCO0885 or SCO3889 or SCO5419 or SCO5438)

5. Nitrate reductase (menaquinol-9)
   2 H+ [cytoplasm] + Menaquinol 9 [cytoplasm] + Nitrate [cytoplasm] → H2O [cytoplasm] + 2 H+ [extracellular] + Menaquinone 9 [cytoplasm] + Nitrite [cytoplasm]
   Genes: (SCO0216 and SCO0217 and SCO0218 and SCO0219) or (SCO4947 and SCO4948 and SCO4949 and SCO4950) or (SCO6532 and SCO6533 and SCO6534 and SCO6535) or SCO2473

6. glycerol-3-phosphate dehydrogenase (menaquinone-9)
   Glycerol 3-phosphate + Menaquinone 9 → Dihydroxyacetone phosphate + Menaquinol 9  (cytoplasm)
   Genes: SCO0670 or SCO1661 or SCO4774 or (SCO7005 and SCO7006)

7. quinol monooxygenase (menaquinol 9)
   Menaquinol 9 + 2 O2 → 2 H+ + Menaquinone 9 + 2 Superoxide anion  (cytoplasm)
   Genes: none (spontaneous)

8. NADH dehydrogenase (menaquinone-9 & 0 protons)
   H+ + Menaquinone 9 + NADH → Menaquinol 9 + NAD+  (cytoplasm)
   Genes: SCO3092 or SCO7101 or SCO7319 or SCO6496 or SCO0158 or SCO4119

9. nitrite Reductase (NADH), EC 1.7.1.15, 1.7.1.4
   5 H+ + 3 NADH + Nitrite → 2 H2O + 3 NAD+ + Ammonium  (cytoplasm)
   Genes: SCO2487 and SCO2488

Genes: SCO0216, SCO0217, SCO0218, SCO0219, SCO4947, SCO4948, SCO4949, SCO4950, SCO6532, SCO6533, SCO6534, SCO6535, SCO2473, SCO5369, SCO5368, SCO5367, SCO5374, SCO5373, SCO5372, SCO5371, SCO5370, SCO5366, SCO0670, SCO1661, SCO4774, SCO7005, SCO7006, SCO3092, SCO7101, SCO7319, SCO6496, SCO0158, SCO4119, SCO7622, SCO7623, SCO2487, SCO2488, SCO3890, SCO6834, SCO7298, SCO0885, SCO3889, SCO5419, SCO5438